EMBL GEMs Solobacterium moorei DSM 22971: Exchange and demand reactions
Organism: Solobacterium moorei DSM 22971
113 reactions.

Boundary reactions, extracellular space, both ways: D-Glucose; H2O; 1,4-alpha-D-glucan; Meso-2,6-Diaminoheptanedioate; H+; L-Leucine; 3'-AMP; 3'-cmp; 3 Hydroxyphenylacetic acid; L-Alanine; Chloride; Dextrin; L Arabinitol; Acetaldehyde; Phosphate; Riboflavin; R Acetoin; Ammonium; Adenine; D-Alanyl-D-alanine; D-Alanine; L-Threonine; L-Arginine; Cys-Gly; Maltose; Maltotriose; Starch n=1200 repeat units (300 repeat units amylose, 900 repeat units amylopectin, corresponds to potatoe starch); Amylose (n=300 repeat units, alpha-1,4-glc); D Arabinose; Fe3+; L-Lysine; Ornithine; L-Ascorbate; L-Aspartate; Potassium; L-Proline; Beta-Alanine; Benzoate; Calcium; Chorismate; Magnesium; Mn2+; Co2+; Zinc; Succinate; CO2; Coenzyme A; Cu2+; O2; L-Glutamate; 2-Dehydro-3-deoxy-D-gluconate; Deoxyribose; Ethanolamine; Fe2+; Folate; D-Fructose; Fumarate; Sn-Glycero-3-phosphoethanolamine; Glycerophosphoglycerol; Beta D-Galactose; Galactitol; Reduced glutathione; D-Glucuronate; D-Glyceraldehyde; Glycogen (n=1500 repeat units) (glc alpha 1,4/6 glc); Oxidized glutathione; Hydrogen peroxide; Guanine; Hydrogen sulfide; L-Histidine; 4-Hydroxyphenylacetate; Hypoxanthine; Taurine; L-Isoleucine; Lactose; D-Mannose; Two linked disacharide pentapeptide murein units (uncrosslinked, middle of chain); Two disacharide linked murein units, pentapeptide crosslinked tetrapeptide (A2pm->D-ala) (middle of chain); Two disacharide linked murein units, pentapeptide corsslinked tripeptide (A2pm->A2pm) (middle of chain); Three linked disacharide pentapeptide murein units (uncrosslinked, middle of chain); Three disacharide linked murein units (pentapeptide crosslinked tetrapeptide (A2pm->D-ala) tetrapeptide corsslinked tetrapeptide (A2pm->D-ala)) (middle of chain); Two disacharide linked murein units, tetrapeptide corsslinked tetrapeptide (A2pm->D-ala) (middle of chain); Three disacharide linked murein units (tetrapeptide crosslinked tetrapeptide (A2pm->D-ala) & tetrapeptide corsslinked tetrapeptide (A2pm->D-ala)) (middle of chain); Two linked disacharide pentapeptide and tetrapeptide murein units (uncrosslinked, middle of chain); Two linked disacharide tetrapeptide murein units (uncrosslinked, middle of chain); Two linked disacharide tetrapeptide and tripeptide murein units (uncrosslinked, middle of chain); Two linked disacharide pentapeptide and tripeptide murein units (uncrosslinked, middle of chain); Melibiose; L-Methionine; L Methionine S oxide; L methionine R oxide; Undecaprenyl-diphospho-N-acetylmuramoyl-(N-acetylglucosamine)-L-ala-D-glu-meso-2,6-diaminopimeloyl-D-ala-D-ala; Undecaprenyl diphosphate; NMN; Nicotinamide; (R)-Pantothenate; O-Phospho-L-serine; Putrescine; Pullulan (n=1200 repeat units, alpha-1,4 and alph-1,6 bounds); Sulfate; L-Tryptophan; L-Tyrosine; L-Valine; Raffinose; Spermidine; D-Ribose; Sucrose; Trehalose; Undecaprenyl phosphate; Uracil.
Boundary reactions, cytosol, leaves the system: P-Cresol; 5'-deoxyribose; 4-hydroxy-5-methyl-3(2H)-furanone.